One subsystem of lane121s003968_megahit (franciscozorrilla/soil_auxo), a genome-scale metabolic model of an organism or community that the file does not name: 36 reactions and 39 genes.
The model file names no subsystems; reactions are grouped by the subsystem or pathway that their identifiers have in BiGG, VMH, KEGG or MetaCyc, so a group may be only a fragment of its pathway.

- 2 methylbutyraldehyde [cytosol] ⇌ 2 methylbutyraldehyde [extracellular space]. 2 Methylbutanal transport  extracellular, no gene assigned.
- L Arabinitol [extracellular space] ⇌ L Arabinitol [cytosol]. L arabinitol transport via passive diffusion, no gene assigned.
- 4-Aminobutanoate [extracellular space] + H+ [extracellular space] → 4-Aminobutanoate [cytosol] + H+ [cytosol]. 4 aminobutyrate reversible transport in via proton symport, encoded by k141_172_flag_0_multi_280_9733_len_876979_638.
- Acetaldehyde [extracellular space] ⇌ Acetaldehyde [cytosol]. Acetaldehyde reversible transport, spontaneous (no gene).
- Acetate [extracellular space] → Acetate [cytosol]. Acetate transporter, encoded by k141_172_flag_0_multi_280_9733_len_876979_820.
- L-Alanine [extracellular space] + H+ [extracellular space] → L-Alanine [cytosol] + H+ [cytosol]. L alanine reversible transport via proton symport, encoded by k141_172_flag_0_multi_280_9733_len_876979_28 or k141_181_flag_1_multi_276_3072_len_206131_102 or k141_38_flag_0_multi_252_0980_len_494778_408.
- L-Alanine [extracellular space] + Sodium [extracellular space] → L-Alanine [cytosol] + Sodium [cytosol]. Alanine-Sodium symporter, encoded by k141_38_flag_0_multi_252_0980_len_494778_408.
- L-Arginine [extracellular space] + H+ [extracellular space] → L-Arginine [cytosol] + H+ [cytosol]. L arganine reversible transport via proton symport, encoded by k141_171_flag_0_multi_343_0911_len_9896_3 or k141_181_flag_1_multi_276_3072_len_206131_107 or k141_188_flag_0_multi_261_9797_len_154603_42 or k141_91_flag_0_multi_279_9492_len_137455_122.
- Biotin [extracellular space] + H+ [extracellular space] → Biotin [cytosol] + H+ [cytosol]. Biotin uptake, encoded by k141_172_flag_0_multi_280_9733_len_876979_749.
- Benzoate [extracellular space] ⇌ Benzoate [cytosol]. Benzoate transport (diffusion), spontaneous (no gene).
- CO2 [extracellular space] ⇌ CO2 [cytosol]. CO2 transporter via diffusion, spontaneous (no gene).
- Deoxycytidine [extracellular space] + H+ [extracellular space] → Deoxycytidine [cytosol] + H+ [cytosol]. Deoxycytidine transport in via proton symport, encoded by k141_146_flag_0_multi_290_9836_len_423401_129 or k141_148_flag_0_multi_266_9895_len_303459_281 or k141_186_flag_0_multi_248_6246_len_680898_169.
- ATP [cytosol] + Deoxyribose [extracellular space] + H2O [cytosol] → ADP [cytosol] + Deoxyribose [cytosol] + H+ [cytosol] + Phosphate [cytosol]. Deoxyribose transport via ABC system, encoded by k141_181_flag_1_multi_276_3072_len_206131_122 and k141_181_flag_1_multi_276_3072_len_206131_123 and k141_181_flag_1_multi_276_3072_len_206131_124 and k141_181_flag_1_multi_276_3072_len_206131_125.
- Ethanolamine [extracellular space] ⇌ Ethanolamine [cytosol]. Ethanolamine transport via diffusion  extracellular, no gene assigned.
- N-Formimidoyl-L-glutamate [cytosol] ⇌ N-Formimidoyl-L-glutamate [extracellular space]. Transport of N-Formimidoyl-L-Glutamate, no gene assigned.
- Glycolate [extracellular space] + H+ [extracellular space] → Glycolate [cytosol] + H+ [cytosol]. Glycolate transport via proton symport, reversible, encoded by k141_114_flag_0_multi_271_9910_len_363351_304.
- Glycerol [cytosol] ⇌ Glycerol [extracellular space]. Glycerol transport via channel, encoded by k141_122_flag_0_multi_269_6496_len_158207_115.
- Glycine [extracellular space] + H+ [extracellular space] → Glycine [cytosol] + H+ [cytosol]. Glycine reversible transport via proton symport, encoded by k141_172_flag_0_multi_280_9733_len_876979_897 or k141_38_flag_0_multi_252_0980_len_494778_408.
- Glycine [extracellular space] + Sodium [extracellular space] → Glycine [cytosol] + Sodium [cytosol]. Glycine transport via sodium symport, encoded by k141_38_flag_0_multi_252_0980_len_494778_408.
- Guanine [extracellular space] + H+ [extracellular space] → Guanine [cytosol] + H+ [cytosol]. Guanine reversible transport via proton symport, encoded by k141_91_flag_0_multi_279_9492_len_137455_30 or k141_97_flag_1_multi_286_5570_len_15635_3.
- H2O [extracellular space] ⇌ H2O [cytosol]. H2O transport via diffusion, spontaneous (no gene).
- H+ [extracellular space] + Hypoxanthine [extracellular space] → H+ [cytosol] + Hypoxanthine [cytosol]. Hypoxanthine reversible transport via proton symport, encoded by k141_91_flag_0_multi_279_9492_len_137455_30 or k141_97_flag_1_multi_286_5570_len_15635_3.
- H+ [extracellular space] + Potassium [extracellular space] → H+ [cytosol] + Potassium [cytosol]. Potassium reversible transport  via proton symport, encoded by k141_172_flag_0_multi_280_9733_len_876979_907 or (k141_114_flag_0_multi_271_9910_len_363351_160 and k141_146_flag_0_multi_290_9836_len_423401_285) or (k141_114_flag_0_multi_271_9910_len_363351_238 and k141_172_flag_0_multi_280_9733_len_876979_307).
- H+ [extracellular space] + L-Lysine [extracellular space] → H+ [cytosol] + L-Lysine [cytosol]. L lysine reversible transport via proton symport, encoded by k141_186_flag_0_multi_248_6246_len_680898_80.
- H+ [extracellular space] + L-Lactate [extracellular space] → H+ [cytosol] + L-Lactate [cytosol]. L lactate reversible transport via proton symport, encoded by k141_114_flag_0_multi_271_9910_len_363351_304.
- H+ [extracellular space] + Sodium [cytosol] → H+ [cytosol] + Sodium [extracellular space]. Sodium proton antiporter  HNA is 11, encoded by k141_172_flag_0_multi_280_9733_len_876979_160 or k141_181_flag_1_multi_276_3072_len_206131_157 or k141_189_flag_1_multi_289_9910_len_386611_259.
- Nicotinamide [extracellular space] ⇌ Nicotinamide [cytosol]. Nicotinamide acid uptake, no gene assigned.
- Ammonium [extracellular space] ⇌ Ammonium [cytosol]. Ammonia reversible transport, encoded by k141_122_flag_0_multi_269_6496_len_158207_6.
- Nitric oxide [extracellular space] ⇌ Nitric oxide [cytosol]. NO transport (diffusion), no gene assigned.
- H+ [extracellular space] + Phosphate [extracellular space] → H+ [cytosol] + Phosphate [cytosol]. Phosphate reversible transport via symport, encoded by k141_114_flag_0_multi_271_9910_len_363351_99.
- H+ [extracellular space] + (R)-Pantothenate [extracellular space] → H+ [cytosol] + (R)-Pantothenate [cytosol]. Pantothenate reversible transport via proton symport, encoded by k141_148_flag_0_multi_266_9895_len_303459_46.
- H+ [extracellular space] + L-Proline [extracellular space] → H+ [cytosol] + L-Proline [cytosol]. L proline reversible transport via proton symport, encoded by k141_114_flag_0_multi_271_9910_len_363351_314 or k141_181_flag_1_multi_276_3072_len_206131_151 or k141_181_flag_1_multi_276_3072_len_206131_166.
- H+ [extracellular space] + Spermidine [cytosol] → H+ [cytosol] + Spermidine [extracellular space]. Spermidine transport in via proton antiport, encoded by k141_91_flag_0_multi_279_9492_len_137455_113.
- H+ [extracellular space] + Succinate [extracellular space] → H+ [cytosol] + Succinate [cytosol]. Succinate transport via proton symport, encoded by k141_137_flag_0_multi_284_9693_len_111282_19.
- H+ [extracellular space] + Sucrose [extracellular space] → H+ [cytosol] + Sucrose [cytosol]. Sucrose transport in via proton symport, no gene assigned.
- H+ [extracellular space] + Uridine [extracellular space] → H+ [cytosol] + Uridine [cytosol]. Uridine transport in via proton symport, encoded by k141_146_flag_0_multi_290_9836_len_423401_129 or k141_148_flag_0_multi_266_9895_len_303459_281 or k141_186_flag_0_multi_248_6246_len_680898_169.

Subsystem: Transport, extracellular